Propanoate metabolism in Escherichia coli M605
Subsystem of AGORA2 Escherichia coli M605, a genome-scale metabolic model of Escherichia coli M605, version 2.01. It holds 17 reactions and 31 genes.

1. 2-Hydroxybutyrate:NAD+ Oxidoreductase (2HBO), EC 1.1.1.27
   2-Hydroxybutyrate + NAD+ <-> 2-Oxobutanoate + H+ + NADH  (cytosol)
   Genes: ECIG_RS05760
   Rhea 36374; KEGG R01000; MetaNetX MNXR94796

2. 2-Oxobutanoate formate lyase (OBTFL), EC 2.3.1.54
   2-Oxobutanoate + CoA -> Formate + Propanoyl-CoA  (cytosol)
   Genes: (ECIG_RS20970 or ECIG_RS03940 or ECIG_RS08135) or ECIG_RS08135
   MetaNetX MNXR3938

3. 2-Methylcitrate Synthase (MCITS), EC 2.3.3.5
   H2O + Oxaloacetate + Propanoyl-CoA -> 2-methylcitrate(3-) + CoA + H+  (cytosol)
   Genes: (ECIG_RS23400 or WP_001285906.1) or ECIG_RS03640
   Rhea 23783; KEGG R00931; MetaNetX MNXR101417

4. 2-methylcitrate dehydratase (MCITD), EC 4.2.1.79
   2-methylcitrate(3-) -> (Z)-but-2-ene-1,2,3-tricarboxylate + H2O  (cytosol)
   Genes: ECIG_RS23395 or WP_001275900.1
   MetaNetX MNXR33677

5. 2-methylisocitrate dehydratase (MICITD), EC 4.2.1.99
   (Z)-but-2-ene-1,2,3-tricarboxylate + H2O -> (2S,3R)-3-hydroxybutane-1,2,3-tricarboxylate  (cytosol)

6. methylisocitrate lyase (MCITL2), EC 4.1.3.30
   (2S,3R)-3-hydroxybutane-1,2,3-tricarboxylate <-> Pyruvate + Succinate  (cytosol)
   Genes: WP_000052199.1 or ECIG_RS23405
   MetaNetX MNXR3442

7. Malonyl CoA pyruvate carboxytransferase (MALCOAPYRCT)
   Malonyl-CoA + Pyruvate <-> Acetyl-CoA + Oxaloacetate  (cytosol)
   Genes: ECIG_RS01400
   MetaNetX MNXR14578

8. S 2 Methyl 3 oxopropanoyl CoA pyruvate carboxyltransferase (PYRCT)
   (S)-methylmalonyl-CoA(5-) + Pyruvate <-> Oxaloacetate + Propanoyl-CoA  (cytosol)
   Genes: ECIG_RS01400
   MetaNetX MNXR84576

9. Propanoyl-CoA:acetyl-CoA C-acyltransferase (PPCOACAT)
   choloyl-CoA(4-) + Propanoyl-CoA <-> 3alpha,7alpha,12alpha-trihydroxy-24-oxo-5beta-cholestan-26-oyl-CoA(4-) + CoA  (cytosol)
   Genes: ECIG_RS23375 or WP_001385222.1

10. Phosphate acetyltransferase (PTA2), EC 2.3.1.8
   phosphate + Propanoyl-CoA -> CoA + Propanoyl phosphate  (cytosol)
   Genes: WP_000086709.1 or ECIG_RS12615 or WP_000584522.1
   MetaNetX MNXR4501

11. Propionate kinase (PPAKr), EC 2.7.2.1
   ADP + Propanoyl phosphate <-> ATP + Propionate  (cytosol)
   Genes: (ECIG_RS08130 or WP_000095707.1 or ECIG_RS12620) or ECIG_RS08130 or ECIG_RS08130
   MetaNetX MNXR4375

12. Acetate Coenzyme A Ligase (ADP-Forming) (ACCOAL), EC 6.2.1.13
   ATP + CoA + Propionate -> ADP + phosphate + Propanoyl-CoA  (cytosol)
   Genes: (ECIG_RS02665 or WP_000078193.1) and (ECIG_RS23390 or WP_000010274.1)
   MetaNetX MNXR95221

13. Acetyl Coenzyme A Synthase (Propionate) (ACS2), EC 6.2.1.17
   ATP + CoA + Propionate -> AMP + Propanoyl-CoA + Diphosphate  (cytosol)
   Genes: WP_000010274.1 or ECIG_RS23390
   MetaNetX MNXR95222

14. 3-Hydroxypropionate Dehydrogenase (3HPPD), EC 1.1.1.59
   3-hydroxypropionate + NAD+ <-> H+ + 3-oxopropanoate + NADH  (cytosol)
   Genes: ECIG_RS16670
   MetaNetX MNXR161

15. 3-Oxopropanoate:NADP+ oxidoreductase (decarboxylating, CoA-acetylating) (MMSAD5)
   CoA + 3-oxopropanoate + NADP+ <-> H+ + Malonyl-CoA + NADPH  (cytosol)
   Genes: ECIG_RS06605 or WP_000799949.1 or WP_001289165.1
   MetaNetX MNXR8994

16. Acetoacetyl Coenzyme A:Acetate Coa-Transferase (AACOAT), EC 6.2.1.16
   Acetoacetate + ATP + CoA -> Acetoacetyl-CoA + AMP + Diphosphate  (cytosol)
   Genes: unknown gene and (WP_001295492.1 or ECIG_RS15575)
   Rhea 16120; KEGG R01357; MetaNetX MNXR95136

17. Methylmalonyl-CoA mutase (MMM2r), EC 5.4.99.2
   Succinyl-CoA <-> (R)-methylmalonyl-CoA(5-)  (cytosol)
   Genes: ECIG_RS09315
   MetaNetX MNXR3604